One subsystem of Path2Models BMID000000141123, a genome-scale metabolic model of Geobacillus sp. (strain C56-T3): 3 reactions and 4 genes.
The model assigns no subsystems; reactions are grouped by the KEGG pathway of their KEGG reaction, so a group may be only a fragment of its pathway. Arrows are two-way because the pipeline did not curate directions.

reaction | equation | compartment | EC | gene rule | PMID
retinol:NAD+ oxidoreductase | H(+) + NADH(2-) + retinal <=> all-trans-retinol + NAD(+) | intracellular | 1.1.1.1, 1.1.1.105 | GC56T3_0718 or GC56T3_2812 | -
retinol: NADP+ oxidoreductase | H(+) + retinal + NADPH <=> all-trans-retinol + NADP(+) | intracellular | 1.1.1.-, 1.1.1.105, 1.1.1.300 | GC56T3_0718 or GC56T3_2812 | -
retinyl-palmitate palmitohydrolase | H2O + all-trans-retinyl palmitate <=> H(+) + palmitate + all-trans-retinol | intracellular | 3.1.1.-, 3.1.1.1, 3.1.1.13, 3.1.1.21, 3.1.1.3, 3.1.1.64 | MetaCyc_GI2V_506_MONOMER or MetaCyc_GI2V_509_MONOMER | -

Subsystem: Retinol metabolism